Folate metabolism in Homo sapiens
Subsystem of blankName (saracardoso/Metabolic_Models), a genome-scale metabolic model of Homo sapiens. It holds 62 reactions and 18 genes.

- dihydrobiopterin + H+ + NADH <-> NAD+ + tetrahydrobiopterin in the cytosol. MAR03925 (EC 1.5.1.34), encoded by QDPR. PMID 7317032.
- folate + NADH <-> dihydrofolate + NAD+ in the cytosol. MAR04654 (EC 1.5.1.3), encoded by DHFR2 or DHFR. PMID 15153070, 1631094, 6882460.
- dihydrofolate + H+ + NADH <-> NAD+ + THF in the cytosol. MAR04332 (EC 1.5.1.3), encoded by DHFR2 or DHFR. PMID 15153070, 1631094, 6882460.
- formaldehyde + THF -> 5,10-methylene-THF + H2O in the cytosol. MAR03972, no gene assigned. Closed in the default model.
- 5,10-methenyl-THF + NADPH <-> 5,10-methylene-THF + NADP+ in the cytosol. MAR04442 (EC 1.5.1.5), encoded by MTHFD1. PMID 12937168, 14597174, 15033905, 16171773, 23838, 3053686, 8218174.
- 5,10-methylene-THF + 2 H+ + NADPH -> 5-methyl-THF + NADP+ in the cytosol. MAR04446 (EC 1.5.1.20), encoded by MTHFR. PMID 7920641.
- 5,10-methylene-THF + 2 H+ + NADH -> 5-methyl-THF + NAD+ in the cytosol. MAR04448 (EC 1.5.1.20), encoded by MTHFR. PMID 1119805, 2383427.
- 5,10-methenyl-THF + NADH <-> 5,10-methylene-THF + NAD+ in the cytosol. MAR08144 (EC 1.5.1.5), encoded by MTHFD1.
- dihydrofolate + H+ + NADPH <-> NADP+ + THF in the cytosol. MAR04333 (EC 1.5.1.3), encoded by DHFR2 or DHFR. PMID 15153070, 16171773, 1631094, 6882460, 962851.
- ATP + formate + THF -> 10-formyl-THF + ADP + Pi in the cytosol. MAR04338 (EC 3.5.4.9, 6.3.4.3), encoded by MTHFD1. PMID 12024029, 16171773, 3053686.
- 10-formyl-THF + H2O + NADP+ -> CO2 + H+ + NADPH + THF in the cytosol. MAR04336 (EC 1.5.1.6), encoded by ALDH1L2 or ALDH1L1. PMID 10204077, 12065246, 2733692, 3196754. Closed in the default model.
- 4 ATP + 4 glutamate + THF -> 4 ADP + 4 H+ + pentaglutamyl-folate(THF) + 4 Pi in the cytosol. MAR08108 (EC 6.3.2.17), encoded by FPGS.
- ATP + glutamate + pentaglutamyl-folate(THF) -> ADP + H+ + hexaglutamyl-folate(THF) + Pi in the cytosol. MAR08109 (EC 6.3.2.17), encoded by FPGS.
- ATP + glutamate + hexaglutamyl-folate(THF) -> ADP + H+ + heptaglutamyl-folate(THF) + Pi in the cytosol. MAR08110 (EC 6.3.2.17), encoded by FPGS.
- 10-formyl-THF + H+ <-> 5,10-methenyl-THF + H2O in the cytosol. MAR04503 (EC 3.5.4.9), encoded by MTHFD1. PMID 12937168, 16171773, 3053686.
- 5,10-methenyl-THF + NH3 <-> 5-formiminotetrahydrofolate + H+ in the cytosol. MAR03929 (EC 4.3.1.4), encoded by FTCD. PMID 10673422, 10773664, 14697341, 15272307, 7050870.
- 10-formyl-THF + 4 ATP + 4 glutamate -> 10-formyl-THF-glu(5) + 4 ADP + 4 H+ + 4 Pi in the cytosol. MAR07908 (EC 6.3.2.17), encoded by FPGS.
- 10-formyl-THF-glu(5) + ATP + glutamate -> 10-formyl-THF-glu(6) + ADP + H+ + Pi in the cytosol. MAR07910 (EC 6.3.2.17), encoded by FPGS.
- 10-formyl-THF-glu(6) + ATP + glutamate -> 10-formyl-THF-glu(7) + ADP + H+ + Pi in the cytosol. MAR07912 (EC 6.3.2.17), encoded by FPGS.
- folate + NADPH <-> dihydrofolate + NADP+ in the cytosol. MAR04655 (EC 1.5.1.3), encoded by DHFR2 or DHFR. PMID 15153070, 16171773, 1631094, 4396284, 6882460, 962851.
- 4 ATP + dihydrofolate + 4 glutamate -> 4 ADP + 4 H+ + pentaglutamyl-folate(DHF) + 4 Pi in the cytosol. MAR08105 (EC 6.3.2.17), encoded by FPGS.
- ATP + glutamate + pentaglutamyl-folate(DHF) -> ADP + H+ + hexaglutamyl-folate(DHF) + Pi in the cytosol. MAR08106 (EC 6.3.2.17), encoded by FPGS.
- ATP + glutamate + hexaglutamyl-folate(DHF) -> ADP + H+ + heptaglutamyl-folate(DHF) + Pi in the cytosol. MAR08107 (EC 6.3.2.17), encoded by FPGS.
- folate + NADPH -> dihydrofolate + NADP+ in the mitochondria. MAR04656 (EC 1.5.1.3), encoded by DHFR2 or DHFR. PMID 15153070, 16171773, 1631094, 4396284, 6882460, 962851.
- dihydrofolate + H+ + NADPH <-> NADP+ + THF in the mitochondria. MAR04335 (EC 1.5.1.3), encoded by DHFR2 or DHFR. PMID 15153070, 16171773, 1631094, 6882460, 962851.
- glycine + NAD+ + THF -> 5,10-methylene-THF + CO2 + H+ + NADH + NH3 in the mitochondria. MAR03923 (EC 1.8.1.4, 2.1.2.10), encoded by DLD and GCSH and AMT and GLDC. PMID 7916605.
- 5,10-methenyl-THF + NADH <-> 5,10-methylene-THF + NAD+ in the mitochondria. MAR04440 (EC 1.5.1.15), encoded by MTHFD2 or MTHFD2L. PMID 12024029, 1392622, 16171773, 3258307, 8218174.
- ATP + formate + THF -> 10-formyl-THF + ADP + Pi in the mitochondria. MAR04340 (EC 3.5.4.9, 6.3.4.3), encoded by MTHFD2 or MTHFD1L or MTHFD2L. PMID 12024029, 16171773, 3053686.
- 10-formyl-THF + H+ <-> 5,10-methenyl-THF + H2O in the mitochondria. MAR04505 (EC 3.5.4.9), encoded by MTHFD2 or MTHFD1L or MTHFD2L. PMID 12937168, 16171773, 3053686.
- 5,10-methenyl-THF + NADPH -> 5,10-methylene-THF + NADP+ in the mitochondria. MAR04444 (EC 1.5.1.5), encoded by MTHFD2 or MTHFD1 or MTHFD1L. PMID 12937168, 14597174, 15033905, 16171773, 23838, 3053686, 8218174. Closed in the default model.
- 5,10-methenyl-THF + H2O -> 5-formyl-THF + H+ in the mitochondria. MAR04665 (EC 2.1.2.10), encoded by DLD and GCSH and AMT and GLDC. PMID 7916605.
- 5-formyl-THF + ATP -> 5,10-methenyl-THF + ADP + Pi in the mitochondria. MAR04666 (EC 6.3.3.2), encoded by MTHFS. PMID 12207015, 12764149, 8522195.
- 10-formyl-THF + 4 ATP + 4 glutamate -> 10-formyl-THF-glu(5) + 4 ADP + 4 H+ + 4 Pi in the mitochondria. MAR07909 (EC 6.3.2.17), encoded by FPGS.
- 10-formyl-THF-glu(5) + ATP + glutamate -> 10-formyl-THF-glu(6) + ADP + H+ + Pi in the mitochondria. MAR07911 (EC 6.3.2.17), encoded by FPGS.
- 10-formyl-THF-glu(6) + ATP + glutamate -> 10-formyl-THF-glu(7) + ADP + H+ + Pi in the mitochondria. MAR07913 (EC 6.3.2.17), encoded by FPGS.
- 4 ATP + 4 glutamate + THF -> 4 ADP + 4 H+ + pentaglutamyl-folate(THF) + 4 Pi in the mitochondria. MAR08115 (EC 6.3.2.17), encoded by FPGS.
- ATP + glutamate + pentaglutamyl-folate(THF) -> ADP + H+ + hexaglutamyl-folate(THF) + Pi in the mitochondria. MAR08116 (EC 6.3.2.17), encoded by FPGS.
- ATP + glutamate + hexaglutamyl-folate(THF) -> ADP + H+ + heptaglutamyl-folate(THF) + Pi in the mitochondria. MAR08117 (EC 6.3.2.17), encoded by FPGS.
- 4 ATP + dihydrofolate + 4 glutamate -> 4 ADP + 4 H+ + pentaglutamyl-folate(DHF) + 4 Pi in the mitochondria. MAR08112 (EC 6.3.2.17), encoded by FPGS.
- ATP + glutamate + pentaglutamyl-folate(DHF) -> ADP + H+ + hexaglutamyl-folate(DHF) + Pi in the mitochondria. MAR08113 (EC 6.3.2.17), encoded by FPGS.
- ATP + glutamate + hexaglutamyl-folate(DHF) -> ADP + H+ + heptaglutamyl-folate(DHF) + Pi in the mitochondria. MAR08114 (EC 6.3.2.17), encoded by FPGS.
- 5-formyl-THF + glutamate -> H+ + THF + N-formyl-L-glutamate in the cytosol. MAR09726 (EC 2.1.2.5), encoded by FTCD. Closed in the default model.
- 10-formyl-THF-glu(7) + H2O -> 10-formyl-THF-glu(6) + glutamate in the extracellular. MAR07922 (EC 3.4.19.9), encoded by GGH.
- 10-formyl-THF-glu(6) + H2O -> 10-formyl-THF-glu(5) + glutamate in the extracellular. MAR07921 (EC 3.4.19.9), encoded by GGH.
- 10-formyl-THF-glu(5) + 4 H2O -> 10-formyl-THF + 4 glutamate in the extracellular. MAR07920 (EC 3.4.19.9), encoded by GGH.
- 10-formyl-THF-glu(7) + H2O -> 10-formyl-THF-glu(6) + glutamate in the lysosome. MAR07925 (EC 3.4.19.9), encoded by GGH.
- 10-formyl-THF-glu(6) + H2O -> 10-formyl-THF-glu(5) + glutamate in the lysosome. MAR07919 (EC 3.4.19.9), encoded by GGH.
- 10-formyl-THF-glu(5) + 4 H2O -> 10-formyl-THF + 4 glutamate in the lysosome. MAR07916 (EC 3.4.19.9), encoded by GGH.
- H2O + heptaglutamyl-folate(DHF) -> glutamate + hexaglutamyl-folate(DHF) in the extracellular. MAR08139 (EC 3.4.19.9), encoded by GGH.
- H2O + hexaglutamyl-folate(DHF) -> glutamate + pentaglutamyl-folate(DHF) in the extracellular. MAR08135 (EC 3.4.19.9), encoded by GGH.
- 4 H2O + pentaglutamyl-folate(DHF) -> dihydrofolate + 4 glutamate in the extracellular. MAR08129 (EC 3.4.19.9), encoded by GGH.
- H2O + heptaglutamyl-folate(DHF) -> glutamate + hexaglutamyl-folate(DHF) in the lysosome. MAR08140 (EC 3.4.19.9), encoded by GGH.
- H2O + hexaglutamyl-folate(DHF) -> glutamate + pentaglutamyl-folate(DHF) in the lysosome. MAR08136 (EC 3.4.19.9), encoded by GGH.
- 4 H2O + pentaglutamyl-folate(DHF) -> dihydrofolate + 4 glutamate in the lysosome. MAR08130 (EC 3.4.19.9), encoded by GGH.
- H2O + heptaglutamyl-folate(THF) -> glutamate + hexaglutamyl-folate(THF) in the extracellular. MAR08141 (EC 3.4.19.9), encoded by GGH.
- H2O + hexaglutamyl-folate(THF) -> glutamate + pentaglutamyl-folate(THF) in the extracellular. MAR08137 (EC 3.4.19.9), encoded by GGH.
- 4 H2O + pentaglutamyl-folate(THF) -> 4 glutamate + THF in the extracellular. MAR08132 (EC 3.4.19.9), encoded by GGH.
- H2O + heptaglutamyl-folate(THF) -> glutamate + hexaglutamyl-folate(THF) in the lysosome. MAR08142 (EC 3.4.19.9), encoded by GGH.
- H2O + hexaglutamyl-folate(THF) -> glutamate + pentaglutamyl-folate(THF) in the lysosome. MAR08138 (EC 3.4.19.9), encoded by GGH.
- 4 H2O + pentaglutamyl-folate(THF) -> 4 glutamate + THF in the lysosome. MAR08133 (EC 3.4.19.9), encoded by GGH.
- 5-formyl-THF + ATP -> 5,10-methenyl-THF + ADP + Pi in the cytosol. MAR08143 (EC 6.3.3.2), encoded by MTHFS.
- formate + NAD+ -> CO2 + NADH in the cytosol. MAR08758 (EC 1.5.1.6), encoded by ALDH1L2 or ALDH1L1. Closed in the default model.

Genes: DLD, GCSH, AMT, GLDC, QDPR, FTCD, DHFR2, DHFR, ALDH1L2, ALDH1L1, MTHFD1, MTHFD2, MTHFD1L, MTHFD2L, MTHFR, MTHFS, FPGS, GGH